One subsystem of ecModel_batch (SysBioChalmers/EnzymeConstrained_humanModels), a genome-scale metabolic model of Homo sapiens: 21240 reactions and 2308 genes (part 22 of 103).
The model file names no subsystems; reactions are grouped by the subsystem or pathway that their identifiers have in BiGG, VMH, KEGG or MetaCyc, so a group may be only a fragment of its pathway.

reaction | equation | compartment | EC | gene rule | PMID
(No18) | 2.17865e-05 prot_Q86W10 [extracellular] + pmet_HMR_0940 [cytosol] => 19(S)-HETE [cytosol] + H2O [cytosol] + NADP+ [cytosol] | several | - | CYP4Z1 | -
(No19) | 2.17865e-05 prot_Q9HCS2 [extracellular] + pmet_HMR_0940 [cytosol] => 19(S)-HETE [cytosol] + H2O [cytosol] + NADP+ [cytosol] | several | - | CYP4F12 | -
(No20) | 2.17865e-05 prot_Q8N118 [extracellular] + pmet_HMR_0940 [cytosol] => 19(S)-HETE [cytosol] + H2O [cytosol] + NADP+ [cytosol] | several | - | CYP4X1 | -
(No21) | 2.17865e-05 prot_P98187 [extracellular] + pmet_HMR_0940 [cytosol] => 19(S)-HETE [cytosol] + H2O [cytosol] + NADP+ [cytosol] | several | - | CYP4F8 | -
(No22) | 1.17702e-05 prot_P20813 [extracellular] + pmet_HMR_0940 [cytosol] => 19(S)-HETE [cytosol] + H2O [cytosol] + NADP+ [cytosol] | several | - | CYP2B6 | -
(No23) | 2.17865e-05 prot_P24903 [extracellular] + pmet_HMR_0940 [cytosol] => 19(S)-HETE [cytosol] + H2O [cytosol] + NADP+ [cytosol] | several | - | CYP2F1 | -
(No24) | 2.17865e-05 prot_Q16696 [extracellular] + pmet_HMR_0940 [cytosol] => 19(S)-HETE [cytosol] + H2O [cytosol] + NADP+ [cytosol] | several | - | CYP2A13 | -
(No25) | 2.17865e-05 prot_P20853 [extracellular] + pmet_HMR_0940 [cytosol] => 19(S)-HETE [cytosol] + H2O [cytosol] + NADP+ [cytosol] | several | - | CYP2A7 | -
(No26) | 1.17702e-05 prot_P11509 [extracellular] + pmet_HMR_0940 [cytosol] => 19(S)-HETE [cytosol] + H2O [cytosol] + NADP+ [cytosol] | several | - | CYP2A6 | -
(No1) | 2.17865e-05 prot_P10635 [extracellular] + pmet_HMR_0942 [cytosol] => 5,6-EET [cytosol] + H2O [cytosol] + NADP+ [cytosol] | several | - | CYP2D6 | -
(No2) | 2.17865e-05 prot_P20815 [extracellular] + pmet_HMR_0942 [cytosol] => 5,6-EET [cytosol] + H2O [cytosol] + NADP+ [cytosol] | several | - | CYP3A5 | -
(No3) | 2.17865e-05 prot_P33260 [extracellular] + pmet_HMR_0942 [cytosol] => 5,6-EET [cytosol] + H2O [cytosol] + NADP+ [cytosol] | several | - | CYP2C18 | -
(No4) | 1.17702e-05 prot_P05181 [extracellular] + pmet_HMR_0942 [cytosol] => 5,6-EET [cytosol] + H2O [cytosol] + NADP+ [cytosol] | several | - | CYP2E1 | -
(No5) | 2.17865e-05 prot_P51589 [extracellular] + pmet_HMR_0942 [cytosol] => 5,6-EET [cytosol] + H2O [cytosol] + NADP+ [cytosol] | several | - | CYP2J2 | -
(No6) | 5.31632e-06 prot_P11511 [extracellular] + pmet_HMR_0942 [cytosol] => 5,6-EET [cytosol] + H2O [cytosol] + NADP+ [cytosol] | several | - | CYP19A1 | -
(No7) | 2.17865e-05 prot_Q16678 [extracellular] + pmet_HMR_0942 [cytosol] => 5,6-EET [cytosol] + H2O [cytosol] + NADP+ [cytosol] | several | - | CYP1B1 | -
(No8) | 1.17702e-05 prot_P11712 [extracellular] + pmet_HMR_0942 [cytosol] => 5,6-EET [cytosol] + H2O [cytosol] + NADP+ [cytosol] | several | - | CYP2C9 | -
(No9) | 2.17865e-05 prot_P10632 [extracellular] + pmet_HMR_0942 [cytosol] => 5,6-EET [cytosol] + H2O [cytosol] + NADP+ [cytosol] | several | - | CYP2C8 | -
(No10) | 2.17865e-05 prot_P04798 [extracellular] + pmet_HMR_0942 [cytosol] => 5,6-EET [cytosol] + H2O [cytosol] + NADP+ [cytosol] | several | - | CYP1A1 | -
(No11) | 2.17865e-05 prot_P05177 [extracellular] + pmet_HMR_0942 [cytosol] => 5,6-EET [cytosol] + H2O [cytosol] + NADP+ [cytosol] | several | - | CYP1A2 | -
(No12) | 2.17865e-05 prot_P13584 [extracellular] + pmet_HMR_0942 [cytosol] => 5,6-EET [cytosol] + H2O [cytosol] + NADP+ [cytosol] | several | - | CYP4B1 | -
(No13) | 2.17865e-05 prot_Q7Z449 [extracellular] + pmet_HMR_0942 [cytosol] => 5,6-EET [cytosol] + H2O [cytosol] + NADP+ [cytosol] | several | - | CYP2U1 | -
(No14) | 2.17865e-05 prot_P08684 [extracellular] + pmet_HMR_0942 [cytosol] => 5,6-EET [cytosol] + H2O [cytosol] + NADP+ [cytosol] | several | - | CYP3A4 | -
(No15) | 2.17865e-05 prot_P24462 [extracellular] + pmet_HMR_0942 [cytosol] => 5,6-EET [cytosol] + H2O [cytosol] + NADP+ [cytosol] | several | - | CYP3A7 | -
(No16) | 2.17865e-05 prot_Q96SQ9 [extracellular] + pmet_HMR_0942 [cytosol] => 5,6-EET [cytosol] + H2O [cytosol] + NADP+ [cytosol] | several | - | CYP2S1 | -
(No17) | 0.000606502 prot_Q9HBI6 [extracellular] + pmet_HMR_0942 [cytosol] => 5,6-EET [cytosol] + H2O [cytosol] + NADP+ [cytosol] | several | - | CYP4F11 | -
(No18) | 2.17865e-05 prot_Q86W10 [extracellular] + pmet_HMR_0942 [cytosol] => 5,6-EET [cytosol] + H2O [cytosol] + NADP+ [cytosol] | several | - | CYP4Z1 | -
(No19) | 2.17865e-05 prot_Q9HCS2 [extracellular] + pmet_HMR_0942 [cytosol] => 5,6-EET [cytosol] + H2O [cytosol] + NADP+ [cytosol] | several | - | CYP4F12 | -
(No20) | 2.17865e-05 prot_Q8N118 [extracellular] + pmet_HMR_0942 [cytosol] => 5,6-EET [cytosol] + H2O [cytosol] + NADP+ [cytosol] | several | - | CYP4X1 | -
(No21) | 2.17865e-05 prot_P98187 [extracellular] + pmet_HMR_0942 [cytosol] => 5,6-EET [cytosol] + H2O [cytosol] + NADP+ [cytosol] | several | - | CYP4F8 | -
(No22) | 1.17702e-05 prot_P20813 [extracellular] + pmet_HMR_0942 [cytosol] => 5,6-EET [cytosol] + H2O [cytosol] + NADP+ [cytosol] | several | - | CYP2B6 | -
(No23) | 2.17865e-05 prot_P24903 [extracellular] + pmet_HMR_0942 [cytosol] => 5,6-EET [cytosol] + H2O [cytosol] + NADP+ [cytosol] | several | - | CYP2F1 | -
(No24) | 2.17865e-05 prot_Q16696 [extracellular] + pmet_HMR_0942 [cytosol] => 5,6-EET [cytosol] + H2O [cytosol] + NADP+ [cytosol] | several | - | CYP2A13 | -
(No25) | 2.17865e-05 prot_P20853 [extracellular] + pmet_HMR_0942 [cytosol] => 5,6-EET [cytosol] + H2O [cytosol] + NADP+ [cytosol] | several | - | CYP2A7 | -
(No26) | 1.17702e-05 prot_P11509 [extracellular] + pmet_HMR_0942 [cytosol] => 5,6-EET [cytosol] + H2O [cytosol] + NADP+ [cytosol] | several | - | CYP2A6 | -
(No1) | 2.26943e-06 prot_P10635 [extracellular] + pmet_HMR_0943 [cytosol] => 5,6-EET [cytosol] + FAD [cytosol] + H2O [cytosol] | several | - | CYP2D6 | -
(No2) | 2.26943e-06 prot_P20815 [extracellular] + pmet_HMR_0943 [cytosol] => 5,6-EET [cytosol] + FAD [cytosol] + H2O [cytosol] | several | - | CYP3A5 | -
(No3) | 2.26943e-06 prot_P33260 [extracellular] + pmet_HMR_0943 [cytosol] => 5,6-EET [cytosol] + FAD [cytosol] + H2O [cytosol] | several | - | CYP2C18 | -
(No4) | 1.71468e-05 prot_P05181 [extracellular] + pmet_HMR_0943 [cytosol] => 5,6-EET [cytosol] + FAD [cytosol] + H2O [cytosol] | several | - | CYP2E1 | -
(No5) | 2.26943e-06 prot_P51589 [extracellular] + pmet_HMR_0943 [cytosol] => 5,6-EET [cytosol] + FAD [cytosol] + H2O [cytosol] | several | - | CYP2J2 | -
(No6) | 5.31632e-06 prot_P11511 [extracellular] + pmet_HMR_0943 [cytosol] => 5,6-EET [cytosol] + FAD [cytosol] + H2O [cytosol] | several | - | CYP19A1 | -
(No7) | 2.26943e-06 prot_Q16678 [extracellular] + pmet_HMR_0943 [cytosol] => 5,6-EET [cytosol] + FAD [cytosol] + H2O [cytosol] | several | - | CYP1B1 | -
(No8) | 1.71468e-05 prot_P11712 [extracellular] + pmet_HMR_0943 [cytosol] => 5,6-EET [cytosol] + FAD [cytosol] + H2O [cytosol] | several | - | CYP2C9 | -
(No9) | 2.26943e-06 prot_P10632 [extracellular] + pmet_HMR_0943 [cytosol] => 5,6-EET [cytosol] + FAD [cytosol] + H2O [cytosol] | several | - | CYP2C8 | -
(No10) | 2.26943e-06 prot_P04798 [extracellular] + pmet_HMR_0943 [cytosol] => 5,6-EET [cytosol] + FAD [cytosol] + H2O [cytosol] | several | - | CYP1A1 | -
(No11) | 2.26943e-06 prot_P05177 [extracellular] + pmet_HMR_0943 [cytosol] => 5,6-EET [cytosol] + FAD [cytosol] + H2O [cytosol] | several | - | CYP1A2 | -
(No12) | 2.26943e-06 prot_P13584 [extracellular] + pmet_HMR_0943 [cytosol] => 5,6-EET [cytosol] + FAD [cytosol] + H2O [cytosol] | several | - | CYP4B1 | -
(No13) | 2.26943e-06 prot_Q7Z449 [extracellular] + pmet_HMR_0943 [cytosol] => 5,6-EET [cytosol] + FAD [cytosol] + H2O [cytosol] | several | - | CYP2U1 | -
(No14) | 0.00222222 prot_P08684 [extracellular] + pmet_HMR_0943 [cytosol] => 5,6-EET [cytosol] + FAD [cytosol] + H2O [cytosol] | several | - | CYP3A4 | -
(No15) | 2.26943e-06 prot_P24462 [extracellular] + pmet_HMR_0943 [cytosol] => 5,6-EET [cytosol] + FAD [cytosol] + H2O [cytosol] | several | - | CYP3A7 | -
(No16) | 2.26943e-06 prot_Q96SQ9 [extracellular] + pmet_HMR_0943 [cytosol] => 5,6-EET [cytosol] + FAD [cytosol] + H2O [cytosol] | several | - | CYP2S1 | -
(No17) | 0.000606502 prot_Q9HBI6 [extracellular] + pmet_HMR_0943 [cytosol] => 5,6-EET [cytosol] + FAD [cytosol] + H2O [cytosol] | several | - | CYP4F11 | -
(No18) | 2.26943e-06 prot_Q86W10 [extracellular] + pmet_HMR_0943 [cytosol] => 5,6-EET [cytosol] + FAD [cytosol] + H2O [cytosol] | several | - | CYP4Z1 | -
(No19) | 2.26943e-06 prot_Q9HCS2 [extracellular] + pmet_HMR_0943 [cytosol] => 5,6-EET [cytosol] + FAD [cytosol] + H2O [cytosol] | several | - | CYP4F12 | -
(No20) | 2.26943e-06 prot_Q8N118 [extracellular] + pmet_HMR_0943 [cytosol] => 5,6-EET [cytosol] + FAD [cytosol] + H2O [cytosol] | several | - | CYP4X1 | -
(No21) | 2.26943e-06 prot_P98187 [extracellular] + pmet_HMR_0943 [cytosol] => 5,6-EET [cytosol] + FAD [cytosol] + H2O [cytosol] | several | - | CYP4F8 | -
(No22) | 1.71468e-05 prot_P20813 [extracellular] + pmet_HMR_0943 [cytosol] => 5,6-EET [cytosol] + FAD [cytosol] + H2O [cytosol] | several | - | CYP2B6 | -
(No23) | 2.26943e-06 prot_P24903 [extracellular] + pmet_HMR_0943 [cytosol] => 5,6-EET [cytosol] + FAD [cytosol] + H2O [cytosol] | several | - | CYP2F1 | -
(No24) | 2.26943e-06 prot_Q16696 [extracellular] + pmet_HMR_0943 [cytosol] => 5,6-EET [cytosol] + FAD [cytosol] + H2O [cytosol] | several | - | CYP2A13 | -
(No25) | 2.26943e-06 prot_P20853 [extracellular] + pmet_HMR_0943 [cytosol] => 5,6-EET [cytosol] + FAD [cytosol] + H2O [cytosol] | several | - | CYP2A7 | -
(No26) | 1.71468e-05 prot_P11509 [extracellular] + pmet_HMR_0943 [cytosol] => 5,6-EET [cytosol] + FAD [cytosol] + H2O [cytosol] | several | - | CYP2A6 | -
(No1) | 2.26943e-06 prot_P10635 [extracellular] + pmet_HMR_0944 [endoplasmic reticulum] => 5,6-EET [endoplasmic reticulum] + FAD [endoplasmic reticulum] + H2O [endoplasmic reticulum] | several | - | CYP2D6 | -
(No2) | 2.26943e-06 prot_P20815 [extracellular] + pmet_HMR_0944 [endoplasmic reticulum] => 5,6-EET [endoplasmic reticulum] + FAD [endoplasmic reticulum] + H2O [endoplasmic reticulum] | several | - | CYP3A5 | -
(No3) | 2.26943e-06 prot_P33260 [extracellular] + pmet_HMR_0944 [endoplasmic reticulum] => 5,6-EET [endoplasmic reticulum] + FAD [endoplasmic reticulum] + H2O [endoplasmic reticulum] | several | - | CYP2C18 | -
(No4) | 1.71468e-05 prot_P05181 [extracellular] + pmet_HMR_0944 [endoplasmic reticulum] => 5,6-EET [endoplasmic reticulum] + FAD [endoplasmic reticulum] + H2O [endoplasmic reticulum] | several | - | CYP2E1 | -
(No5) | 2.26943e-06 prot_P51589 [extracellular] + pmet_HMR_0944 [endoplasmic reticulum] => 5,6-EET [endoplasmic reticulum] + FAD [endoplasmic reticulum] + H2O [endoplasmic reticulum] | several | - | CYP2J2 | -
(No6) | 5.31632e-06 prot_P11511 [extracellular] + pmet_HMR_0944 [endoplasmic reticulum] => 5,6-EET [endoplasmic reticulum] + FAD [endoplasmic reticulum] + H2O [endoplasmic reticulum] | several | - | CYP19A1 | -
(No7) | 2.26943e-06 prot_Q16678 [extracellular] + pmet_HMR_0944 [endoplasmic reticulum] => 5,6-EET [endoplasmic reticulum] + FAD [endoplasmic reticulum] + H2O [endoplasmic reticulum] | several | - | CYP1B1 | -
(No8) | 1.71468e-05 prot_P11712 [extracellular] + pmet_HMR_0944 [endoplasmic reticulum] => 5,6-EET [endoplasmic reticulum] + FAD [endoplasmic reticulum] + H2O [endoplasmic reticulum] | several | - | CYP2C9 | -
(No9) | 2.26943e-06 prot_P10632 [extracellular] + pmet_HMR_0944 [endoplasmic reticulum] => 5,6-EET [endoplasmic reticulum] + FAD [endoplasmic reticulum] + H2O [endoplasmic reticulum] | several | - | CYP2C8 | -
(No10) | 2.26943e-06 prot_P04798 [extracellular] + pmet_HMR_0944 [endoplasmic reticulum] => 5,6-EET [endoplasmic reticulum] + FAD [endoplasmic reticulum] + H2O [endoplasmic reticulum] | several | - | CYP1A1 | -
(No11) | 2.26943e-06 prot_P05177 [extracellular] + pmet_HMR_0944 [endoplasmic reticulum] => 5,6-EET [endoplasmic reticulum] + FAD [endoplasmic reticulum] + H2O [endoplasmic reticulum] | several | - | CYP1A2 | -
(No12) | 2.26943e-06 prot_P13584 [extracellular] + pmet_HMR_0944 [endoplasmic reticulum] => 5,6-EET [endoplasmic reticulum] + FAD [endoplasmic reticulum] + H2O [endoplasmic reticulum] | several | - | CYP4B1 | -
(No13) | 2.26943e-06 prot_Q7Z449 [extracellular] + pmet_HMR_0944 [endoplasmic reticulum] => 5,6-EET [endoplasmic reticulum] + FAD [endoplasmic reticulum] + H2O [endoplasmic reticulum] | several | - | CYP2U1 | -
(No14) | 0.00222222 prot_P08684 [extracellular] + pmet_HMR_0944 [endoplasmic reticulum] => 5,6-EET [endoplasmic reticulum] + FAD [endoplasmic reticulum] + H2O [endoplasmic reticulum] | several | - | CYP3A4 | -
(No15) | 2.26943e-06 prot_P24462 [extracellular] + pmet_HMR_0944 [endoplasmic reticulum] => 5,6-EET [endoplasmic reticulum] + FAD [endoplasmic reticulum] + H2O [endoplasmic reticulum] | several | - | CYP3A7 | -
(No16) | 2.26943e-06 prot_Q96SQ9 [extracellular] + pmet_HMR_0944 [endoplasmic reticulum] => 5,6-EET [endoplasmic reticulum] + FAD [endoplasmic reticulum] + H2O [endoplasmic reticulum] | several | - | CYP2S1 | -
(No17) | 0.000606502 prot_Q9HBI6 [extracellular] + pmet_HMR_0944 [endoplasmic reticulum] => 5,6-EET [endoplasmic reticulum] + FAD [endoplasmic reticulum] + H2O [endoplasmic reticulum] | several | - | CYP4F11 | -
(No18) | 2.26943e-06 prot_Q86W10 [extracellular] + pmet_HMR_0944 [endoplasmic reticulum] => 5,6-EET [endoplasmic reticulum] + FAD [endoplasmic reticulum] + H2O [endoplasmic reticulum] | several | - | CYP4Z1 | -
(No19) | 2.26943e-06 prot_Q9HCS2 [extracellular] + pmet_HMR_0944 [endoplasmic reticulum] => 5,6-EET [endoplasmic reticulum] + FAD [endoplasmic reticulum] + H2O [endoplasmic reticulum] | several | - | CYP4F12 | -
(No20) | 2.26943e-06 prot_Q8N118 [extracellular] + pmet_HMR_0944 [endoplasmic reticulum] => 5,6-EET [endoplasmic reticulum] + FAD [endoplasmic reticulum] + H2O [endoplasmic reticulum] | several | - | CYP4X1 | -
(No21) | 2.26943e-06 prot_P98187 [extracellular] + pmet_HMR_0944 [endoplasmic reticulum] => 5,6-EET [endoplasmic reticulum] + FAD [endoplasmic reticulum] + H2O [endoplasmic reticulum] | several | - | CYP4F8 | -
(No22) | 1.71468e-05 prot_P20813 [extracellular] + pmet_HMR_0944 [endoplasmic reticulum] => 5,6-EET [endoplasmic reticulum] + FAD [endoplasmic reticulum] + H2O [endoplasmic reticulum] | several | - | CYP2B6 | -
(No23) | 2.26943e-06 prot_P24903 [extracellular] + pmet_HMR_0944 [endoplasmic reticulum] => 5,6-EET [endoplasmic reticulum] + FAD [endoplasmic reticulum] + H2O [endoplasmic reticulum] | several | - | CYP2F1 | -
(No24) | 2.26943e-06 prot_Q16696 [extracellular] + pmet_HMR_0944 [endoplasmic reticulum] => 5,6-EET [endoplasmic reticulum] + FAD [endoplasmic reticulum] + H2O [endoplasmic reticulum] | several | - | CYP2A13 | -
(No25) | 2.26943e-06 prot_P20853 [extracellular] + pmet_HMR_0944 [endoplasmic reticulum] => 5,6-EET [endoplasmic reticulum] + FAD [endoplasmic reticulum] + H2O [endoplasmic reticulum] | several | - | CYP2A7 | -
(No26) | 1.71468e-05 prot_P11509 [extracellular] + pmet_HMR_0944 [endoplasmic reticulum] => 5,6-EET [endoplasmic reticulum] + FAD [endoplasmic reticulum] + H2O [endoplasmic reticulum] | several | - | CYP2A6 | -
(No1) | 5.55556e-05 prot_P34913 [extracellular] + pmet_HMR_0945 [cytosol] => 5,6-DHET [cytosol] | several | - | EPHX2 | -
(No2) | 0.000207452 prot_P07099 [extracellular] + pmet_HMR_0945 [cytosol] => 5,6-DHET [cytosol] | several | - | EPHX1 | -
(No1) | 2.17865e-05 prot_P10635 [extracellular] + pmet_HMR_0946 [cytosol] => 8,9-EET [cytosol] + H2O [cytosol] + NADP+ [cytosol] | several | - | CYP2D6 | -
(No2) | 2.17865e-05 prot_P20815 [extracellular] + pmet_HMR_0946 [cytosol] => 8,9-EET [cytosol] + H2O [cytosol] + NADP+ [cytosol] | several | - | CYP3A5 | -
(No3) | 2.17865e-05 prot_P33260 [extracellular] + pmet_HMR_0946 [cytosol] => 8,9-EET [cytosol] + H2O [cytosol] + NADP+ [cytosol] | several | - | CYP2C18 | -
(No4) | 1.17702e-05 prot_P05181 [extracellular] + pmet_HMR_0946 [cytosol] => 8,9-EET [cytosol] + H2O [cytosol] + NADP+ [cytosol] | several | - | CYP2E1 | -
(No5) | 2.17865e-05 prot_P51589 [extracellular] + pmet_HMR_0946 [cytosol] => 8,9-EET [cytosol] + H2O [cytosol] + NADP+ [cytosol] | several | - | CYP2J2 | -
(No6) | 5.31632e-06 prot_P11511 [extracellular] + pmet_HMR_0946 [cytosol] => 8,9-EET [cytosol] + H2O [cytosol] + NADP+ [cytosol] | several | - | CYP19A1 | -
(No7) | 2.17865e-05 prot_Q16678 [extracellular] + pmet_HMR_0946 [cytosol] => 8,9-EET [cytosol] + H2O [cytosol] + NADP+ [cytosol] | several | - | CYP1B1 | -
(No8) | 1.17702e-05 prot_P11712 [extracellular] + pmet_HMR_0946 [cytosol] => 8,9-EET [cytosol] + H2O [cytosol] + NADP+ [cytosol] | several | - | CYP2C9 | -
(No9) | 2.17865e-05 prot_P10632 [extracellular] + pmet_HMR_0946 [cytosol] => 8,9-EET [cytosol] + H2O [cytosol] + NADP+ [cytosol] | several | - | CYP2C8 | -
(No10) | 2.17865e-05 prot_P04798 [extracellular] + pmet_HMR_0946 [cytosol] => 8,9-EET [cytosol] + H2O [cytosol] + NADP+ [cytosol] | several | - | CYP1A1 | -
(No11) | 2.17865e-05 prot_P05177 [extracellular] + pmet_HMR_0946 [cytosol] => 8,9-EET [cytosol] + H2O [cytosol] + NADP+ [cytosol] | several | - | CYP1A2 | -
(No12) | 2.17865e-05 prot_P13584 [extracellular] + pmet_HMR_0946 [cytosol] => 8,9-EET [cytosol] + H2O [cytosol] + NADP+ [cytosol] | several | - | CYP4B1 | -
(No13) | 2.17865e-05 prot_Q7Z449 [extracellular] + pmet_HMR_0946 [cytosol] => 8,9-EET [cytosol] + H2O [cytosol] + NADP+ [cytosol] | several | - | CYP2U1 | -
(No14) | 2.17865e-05 prot_P08684 [extracellular] + pmet_HMR_0946 [cytosol] => 8,9-EET [cytosol] + H2O [cytosol] + NADP+ [cytosol] | several | - | CYP3A4 | -
(No15) | 2.17865e-05 prot_P24462 [extracellular] + pmet_HMR_0946 [cytosol] => 8,9-EET [cytosol] + H2O [cytosol] + NADP+ [cytosol] | several | - | CYP3A7 | -
(No16) | 2.17865e-05 prot_Q96SQ9 [extracellular] + pmet_HMR_0946 [cytosol] => 8,9-EET [cytosol] + H2O [cytosol] + NADP+ [cytosol] | several | - | CYP2S1 | -
(No17) | 0.000606502 prot_Q9HBI6 [extracellular] + pmet_HMR_0946 [cytosol] => 8,9-EET [cytosol] + H2O [cytosol] + NADP+ [cytosol] | several | - | CYP4F11 | -
(No18) | 2.17865e-05 prot_Q86W10 [extracellular] + pmet_HMR_0946 [cytosol] => 8,9-EET [cytosol] + H2O [cytosol] + NADP+ [cytosol] | several | - | CYP4Z1 | -
(No19) | 2.17865e-05 prot_Q9HCS2 [extracellular] + pmet_HMR_0946 [cytosol] => 8,9-EET [cytosol] + H2O [cytosol] + NADP+ [cytosol] | several | - | CYP4F12 | -
(No20) | 2.17865e-05 prot_Q8N118 [extracellular] + pmet_HMR_0946 [cytosol] => 8,9-EET [cytosol] + H2O [cytosol] + NADP+ [cytosol] | several | - | CYP4X1 | -
(No21) | 2.17865e-05 prot_P98187 [extracellular] + pmet_HMR_0946 [cytosol] => 8,9-EET [cytosol] + H2O [cytosol] + NADP+ [cytosol] | several | - | CYP4F8 | -
(No22) | 1.17702e-05 prot_P20813 [extracellular] + pmet_HMR_0946 [cytosol] => 8,9-EET [cytosol] + H2O [cytosol] + NADP+ [cytosol] | several | - | CYP2B6 | -
(No23) | 2.17865e-05 prot_P24903 [extracellular] + pmet_HMR_0946 [cytosol] => 8,9-EET [cytosol] + H2O [cytosol] + NADP+ [cytosol] | several | - | CYP2F1 | -
(No24) | 2.17865e-05 prot_Q16696 [extracellular] + pmet_HMR_0946 [cytosol] => 8,9-EET [cytosol] + H2O [cytosol] + NADP+ [cytosol] | several | - | CYP2A13 | -
(No25) | 2.17865e-05 prot_P20853 [extracellular] + pmet_HMR_0946 [cytosol] => 8,9-EET [cytosol] + H2O [cytosol] + NADP+ [cytosol] | several | - | CYP2A7 | -
(No26) | 1.17702e-05 prot_P11509 [extracellular] + pmet_HMR_0946 [cytosol] => 8,9-EET [cytosol] + H2O [cytosol] + NADP+ [cytosol] | several | - | CYP2A6 | -
(No1) | 2.26943e-06 prot_P10635 [extracellular] + pmet_HMR_0947 [cytosol] => 8,9-EET [cytosol] + FAD [cytosol] + H2O [cytosol] | several | - | CYP2D6 | -
(No2) | 2.26943e-06 prot_P20815 [extracellular] + pmet_HMR_0947 [cytosol] => 8,9-EET [cytosol] + FAD [cytosol] + H2O [cytosol] | several | - | CYP3A5 | -
(No3) | 2.26943e-06 prot_P33260 [extracellular] + pmet_HMR_0947 [cytosol] => 8,9-EET [cytosol] + FAD [cytosol] + H2O [cytosol] | several | - | CYP2C18 | -
(No4) | 1.71468e-05 prot_P05181 [extracellular] + pmet_HMR_0947 [cytosol] => 8,9-EET [cytosol] + FAD [cytosol] + H2O [cytosol] | several | - | CYP2E1 | -
(No5) | 2.26943e-06 prot_P51589 [extracellular] + pmet_HMR_0947 [cytosol] => 8,9-EET [cytosol] + FAD [cytosol] + H2O [cytosol] | several | - | CYP2J2 | -
(No6) | 5.31632e-06 prot_P11511 [extracellular] + pmet_HMR_0947 [cytosol] => 8,9-EET [cytosol] + FAD [cytosol] + H2O [cytosol] | several | - | CYP19A1 | -
(No7) | 2.26943e-06 prot_Q16678 [extracellular] + pmet_HMR_0947 [cytosol] => 8,9-EET [cytosol] + FAD [cytosol] + H2O [cytosol] | several | - | CYP1B1 | -
(No8) | 1.71468e-05 prot_P11712 [extracellular] + pmet_HMR_0947 [cytosol] => 8,9-EET [cytosol] + FAD [cytosol] + H2O [cytosol] | several | - | CYP2C9 | -
(No9) | 2.26943e-06 prot_P10632 [extracellular] + pmet_HMR_0947 [cytosol] => 8,9-EET [cytosol] + FAD [cytosol] + H2O [cytosol] | several | - | CYP2C8 | -
(No10) | 2.26943e-06 prot_P04798 [extracellular] + pmet_HMR_0947 [cytosol] => 8,9-EET [cytosol] + FAD [cytosol] + H2O [cytosol] | several | - | CYP1A1 | -
(No11) | 2.26943e-06 prot_P05177 [extracellular] + pmet_HMR_0947 [cytosol] => 8,9-EET [cytosol] + FAD [cytosol] + H2O [cytosol] | several | - | CYP1A2 | -
(No12) | 2.26943e-06 prot_P13584 [extracellular] + pmet_HMR_0947 [cytosol] => 8,9-EET [cytosol] + FAD [cytosol] + H2O [cytosol] | several | - | CYP4B1 | -
(No13) | 2.26943e-06 prot_Q7Z449 [extracellular] + pmet_HMR_0947 [cytosol] => 8,9-EET [cytosol] + FAD [cytosol] + H2O [cytosol] | several | - | CYP2U1 | -
(No14) | 0.00222222 prot_P08684 [extracellular] + pmet_HMR_0947 [cytosol] => 8,9-EET [cytosol] + FAD [cytosol] + H2O [cytosol] | several | - | CYP3A4 | -
(No15) | 2.26943e-06 prot_P24462 [extracellular] + pmet_HMR_0947 [cytosol] => 8,9-EET [cytosol] + FAD [cytosol] + H2O [cytosol] | several | - | CYP3A7 | -
(No16) | 2.26943e-06 prot_Q96SQ9 [extracellular] + pmet_HMR_0947 [cytosol] => 8,9-EET [cytosol] + FAD [cytosol] + H2O [cytosol] | several | - | CYP2S1 | -
(No17) | 0.000606502 prot_Q9HBI6 [extracellular] + pmet_HMR_0947 [cytosol] => 8,9-EET [cytosol] + FAD [cytosol] + H2O [cytosol] | several | - | CYP4F11 | -
(No18) | 2.26943e-06 prot_Q86W10 [extracellular] + pmet_HMR_0947 [cytosol] => 8,9-EET [cytosol] + FAD [cytosol] + H2O [cytosol] | several | - | CYP4Z1 | -
(No19) | 2.26943e-06 prot_Q9HCS2 [extracellular] + pmet_HMR_0947 [cytosol] => 8,9-EET [cytosol] + FAD [cytosol] + H2O [cytosol] | several | - | CYP4F12 | -
(No20) | 2.26943e-06 prot_Q8N118 [extracellular] + pmet_HMR_0947 [cytosol] => 8,9-EET [cytosol] + FAD [cytosol] + H2O [cytosol] | several | - | CYP4X1 | -
(No21) | 2.26943e-06 prot_P98187 [extracellular] + pmet_HMR_0947 [cytosol] => 8,9-EET [cytosol] + FAD [cytosol] + H2O [cytosol] | several | - | CYP4F8 | -
(No22) | 1.71468e-05 prot_P20813 [extracellular] + pmet_HMR_0947 [cytosol] => 8,9-EET [cytosol] + FAD [cytosol] + H2O [cytosol] | several | - | CYP2B6 | -
(No23) | 2.26943e-06 prot_P24903 [extracellular] + pmet_HMR_0947 [cytosol] => 8,9-EET [cytosol] + FAD [cytosol] + H2O [cytosol] | several | - | CYP2F1 | -
(No24) | 2.26943e-06 prot_Q16696 [extracellular] + pmet_HMR_0947 [cytosol] => 8,9-EET [cytosol] + FAD [cytosol] + H2O [cytosol] | several | - | CYP2A13 | -
(No25) | 2.26943e-06 prot_P20853 [extracellular] + pmet_HMR_0947 [cytosol] => 8,9-EET [cytosol] + FAD [cytosol] + H2O [cytosol] | several | - | CYP2A7 | -
(No26) | 1.71468e-05 prot_P11509 [extracellular] + pmet_HMR_0947 [cytosol] => 8,9-EET [cytosol] + FAD [cytosol] + H2O [cytosol] | several | - | CYP2A6 | -
(No1) | 2.26943e-06 prot_P10635 [extracellular] + pmet_HMR_0948 [endoplasmic reticulum] => 8,9-EET [endoplasmic reticulum] + FAD [endoplasmic reticulum] + H2O [endoplasmic reticulum] | several | - | CYP2D6 | -
(No2) | 2.26943e-06 prot_P20815 [extracellular] + pmet_HMR_0948 [endoplasmic reticulum] => 8,9-EET [endoplasmic reticulum] + FAD [endoplasmic reticulum] + H2O [endoplasmic reticulum] | several | - | CYP3A5 | -
(No3) | 2.26943e-06 prot_P33260 [extracellular] + pmet_HMR_0948 [endoplasmic reticulum] => 8,9-EET [endoplasmic reticulum] + FAD [endoplasmic reticulum] + H2O [endoplasmic reticulum] | several | - | CYP2C18 | -
(No4) | 1.71468e-05 prot_P05181 [extracellular] + pmet_HMR_0948 [endoplasmic reticulum] => 8,9-EET [endoplasmic reticulum] + FAD [endoplasmic reticulum] + H2O [endoplasmic reticulum] | several | - | CYP2E1 | -
(No5) | 2.26943e-06 prot_P51589 [extracellular] + pmet_HMR_0948 [endoplasmic reticulum] => 8,9-EET [endoplasmic reticulum] + FAD [endoplasmic reticulum] + H2O [endoplasmic reticulum] | several | - | CYP2J2 | -
(No6) | 5.31632e-06 prot_P11511 [extracellular] + pmet_HMR_0948 [endoplasmic reticulum] => 8,9-EET [endoplasmic reticulum] + FAD [endoplasmic reticulum] + H2O [endoplasmic reticulum] | several | - | CYP19A1 | -
(No7) | 2.26943e-06 prot_Q16678 [extracellular] + pmet_HMR_0948 [endoplasmic reticulum] => 8,9-EET [endoplasmic reticulum] + FAD [endoplasmic reticulum] + H2O [endoplasmic reticulum] | several | - | CYP1B1 | -
(No8) | 1.71468e-05 prot_P11712 [extracellular] + pmet_HMR_0948 [endoplasmic reticulum] => 8,9-EET [endoplasmic reticulum] + FAD [endoplasmic reticulum] + H2O [endoplasmic reticulum] | several | - | CYP2C9 | -
(No9) | 2.26943e-06 prot_P10632 [extracellular] + pmet_HMR_0948 [endoplasmic reticulum] => 8,9-EET [endoplasmic reticulum] + FAD [endoplasmic reticulum] + H2O [endoplasmic reticulum] | several | - | CYP2C8 | -
(No10) | 2.26943e-06 prot_P04798 [extracellular] + pmet_HMR_0948 [endoplasmic reticulum] => 8,9-EET [endoplasmic reticulum] + FAD [endoplasmic reticulum] + H2O [endoplasmic reticulum] | several | - | CYP1A1 | -
(No11) | 2.26943e-06 prot_P05177 [extracellular] + pmet_HMR_0948 [endoplasmic reticulum] => 8,9-EET [endoplasmic reticulum] + FAD [endoplasmic reticulum] + H2O [endoplasmic reticulum] | several | - | CYP1A2 | -
(No12) | 2.26943e-06 prot_P13584 [extracellular] + pmet_HMR_0948 [endoplasmic reticulum] => 8,9-EET [endoplasmic reticulum] + FAD [endoplasmic reticulum] + H2O [endoplasmic reticulum] | several | - | CYP4B1 | -
(No13) | 2.26943e-06 prot_Q7Z449 [extracellular] + pmet_HMR_0948 [endoplasmic reticulum] => 8,9-EET [endoplasmic reticulum] + FAD [endoplasmic reticulum] + H2O [endoplasmic reticulum] | several | - | CYP2U1 | -
(No14) | 0.00222222 prot_P08684 [extracellular] + pmet_HMR_0948 [endoplasmic reticulum] => 8,9-EET [endoplasmic reticulum] + FAD [endoplasmic reticulum] + H2O [endoplasmic reticulum] | several | - | CYP3A4 | -
(No15) | 2.26943e-06 prot_P24462 [extracellular] + pmet_HMR_0948 [endoplasmic reticulum] => 8,9-EET [endoplasmic reticulum] + FAD [endoplasmic reticulum] + H2O [endoplasmic reticulum] | several | - | CYP3A7 | -
(No16) | 2.26943e-06 prot_Q96SQ9 [extracellular] + pmet_HMR_0948 [endoplasmic reticulum] => 8,9-EET [endoplasmic reticulum] + FAD [endoplasmic reticulum] + H2O [endoplasmic reticulum] | several | - | CYP2S1 | -
(No17) | 0.000606502 prot_Q9HBI6 [extracellular] + pmet_HMR_0948 [endoplasmic reticulum] => 8,9-EET [endoplasmic reticulum] + FAD [endoplasmic reticulum] + H2O [endoplasmic reticulum] | several | - | CYP4F11 | -
(No18) | 2.26943e-06 prot_Q86W10 [extracellular] + pmet_HMR_0948 [endoplasmic reticulum] => 8,9-EET [endoplasmic reticulum] + FAD [endoplasmic reticulum] + H2O [endoplasmic reticulum] | several | - | CYP4Z1 | -
(No19) | 2.26943e-06 prot_Q9HCS2 [extracellular] + pmet_HMR_0948 [endoplasmic reticulum] => 8,9-EET [endoplasmic reticulum] + FAD [endoplasmic reticulum] + H2O [endoplasmic reticulum] | several | - | CYP4F12 | -
(No20) | 2.26943e-06 prot_Q8N118 [extracellular] + pmet_HMR_0948 [endoplasmic reticulum] => 8,9-EET [endoplasmic reticulum] + FAD [endoplasmic reticulum] + H2O [endoplasmic reticulum] | several | - | CYP4X1 | -
(No21) | 2.26943e-06 prot_P98187 [extracellular] + pmet_HMR_0948 [endoplasmic reticulum] => 8,9-EET [endoplasmic reticulum] + FAD [endoplasmic reticulum] + H2O [endoplasmic reticulum] | several | - | CYP4F8 | -
(No22) | 1.71468e-05 prot_P20813 [extracellular] + pmet_HMR_0948 [endoplasmic reticulum] => 8,9-EET [endoplasmic reticulum] + FAD [endoplasmic reticulum] + H2O [endoplasmic reticulum] | several | - | CYP2B6 | -
(No23) | 2.26943e-06 prot_P24903 [extracellular] + pmet_HMR_0948 [endoplasmic reticulum] => 8,9-EET [endoplasmic reticulum] + FAD [endoplasmic reticulum] + H2O [endoplasmic reticulum] | several | - | CYP2F1 | -
(No24) | 2.26943e-06 prot_Q16696 [extracellular] + pmet_HMR_0948 [endoplasmic reticulum] => 8,9-EET [endoplasmic reticulum] + FAD [endoplasmic reticulum] + H2O [endoplasmic reticulum] | several | - | CYP2A13 | -
(No25) | 2.26943e-06 prot_P20853 [extracellular] + pmet_HMR_0948 [endoplasmic reticulum] => 8,9-EET [endoplasmic reticulum] + FAD [endoplasmic reticulum] + H2O [endoplasmic reticulum] | several | - | CYP2A7 | -
(No26) | 1.71468e-05 prot_P11509 [extracellular] + pmet_HMR_0948 [endoplasmic reticulum] => 8,9-EET [endoplasmic reticulum] + FAD [endoplasmic reticulum] + H2O [endoplasmic reticulum] | several | - | CYP2A6 | -
(No1) | 5.55556e-05 prot_P34913 [extracellular] + pmet_HMR_0949 [cytosol] => 8,9-DHET [cytosol] | several | - | EPHX2 | -
(No2) | 0.000207452 prot_P07099 [extracellular] + pmet_HMR_0949 [cytosol] => 8,9-DHET [cytosol] | several | - | EPHX1 | -
(No1) | 2.17865e-05 prot_P10635 [extracellular] + pmet_HMR_0950 [cytosol] => 11,12-EET [cytosol] + H2O [cytosol] + NADP+ [cytosol] | several | - | CYP2D6 | -
(No2) | 2.17865e-05 prot_P20815 [extracellular] + pmet_HMR_0950 [cytosol] => 11,12-EET [cytosol] + H2O [cytosol] + NADP+ [cytosol] | several | - | CYP3A5 | -
(No3) | 2.17865e-05 prot_P33260 [extracellular] + pmet_HMR_0950 [cytosol] => 11,12-EET [cytosol] + H2O [cytosol] + NADP+ [cytosol] | several | - | CYP2C18 | -
(No4) | 1.17702e-05 prot_P05181 [extracellular] + pmet_HMR_0950 [cytosol] => 11,12-EET [cytosol] + H2O [cytosol] + NADP+ [cytosol] | several | - | CYP2E1 | -
(No5) | 2.17865e-05 prot_P51589 [extracellular] + pmet_HMR_0950 [cytosol] => 11,12-EET [cytosol] + H2O [cytosol] + NADP+ [cytosol] | several | - | CYP2J2 | -
(No6) | 5.31632e-06 prot_P11511 [extracellular] + pmet_HMR_0950 [cytosol] => 11,12-EET [cytosol] + H2O [cytosol] + NADP+ [cytosol] | several | - | CYP19A1 | -
(No7) | 2.17865e-05 prot_Q16678 [extracellular] + pmet_HMR_0950 [cytosol] => 11,12-EET [cytosol] + H2O [cytosol] + NADP+ [cytosol] | several | - | CYP1B1 | -
(No8) | 1.17702e-05 prot_P11712 [extracellular] + pmet_HMR_0950 [cytosol] => 11,12-EET [cytosol] + H2O [cytosol] + NADP+ [cytosol] | several | - | CYP2C9 | -
(No9) | 2.17865e-05 prot_P10632 [extracellular] + pmet_HMR_0950 [cytosol] => 11,12-EET [cytosol] + H2O [cytosol] + NADP+ [cytosol] | several | - | CYP2C8 | -
(No10) | 2.17865e-05 prot_P04798 [extracellular] + pmet_HMR_0950 [cytosol] => 11,12-EET [cytosol] + H2O [cytosol] + NADP+ [cytosol] | several | - | CYP1A1 | -
(No11) | 2.17865e-05 prot_P05177 [extracellular] + pmet_HMR_0950 [cytosol] => 11,12-EET [cytosol] + H2O [cytosol] + NADP+ [cytosol] | several | - | CYP1A2 | -
(No12) | 2.17865e-05 prot_P13584 [extracellular] + pmet_HMR_0950 [cytosol] => 11,12-EET [cytosol] + H2O [cytosol] + NADP+ [cytosol] | several | - | CYP4B1 | -
(No13) | 2.17865e-05 prot_Q7Z449 [extracellular] + pmet_HMR_0950 [cytosol] => 11,12-EET [cytosol] + H2O [cytosol] + NADP+ [cytosol] | several | - | CYP2U1 | -
(No14) | 2.17865e-05 prot_P08684 [extracellular] + pmet_HMR_0950 [cytosol] => 11,12-EET [cytosol] + H2O [cytosol] + NADP+ [cytosol] | several | - | CYP3A4 | -
(No15) | 2.17865e-05 prot_P24462 [extracellular] + pmet_HMR_0950 [cytosol] => 11,12-EET [cytosol] + H2O [cytosol] + NADP+ [cytosol] | several | - | CYP3A7 | -
(No16) | 2.17865e-05 prot_Q96SQ9 [extracellular] + pmet_HMR_0950 [cytosol] => 11,12-EET [cytosol] + H2O [cytosol] + NADP+ [cytosol] | several | - | CYP2S1 | -
(No17) | 0.000606502 prot_Q9HBI6 [extracellular] + pmet_HMR_0950 [cytosol] => 11,12-EET [cytosol] + H2O [cytosol] + NADP+ [cytosol] | several | - | CYP4F11 | -
(No18) | 2.17865e-05 prot_Q86W10 [extracellular] + pmet_HMR_0950 [cytosol] => 11,12-EET [cytosol] + H2O [cytosol] + NADP+ [cytosol] | several | - | CYP4Z1 | -
(No19) | 2.17865e-05 prot_Q9HCS2 [extracellular] + pmet_HMR_0950 [cytosol] => 11,12-EET [cytosol] + H2O [cytosol] + NADP+ [cytosol] | several | - | CYP4F12 | -
(No20) | 2.17865e-05 prot_Q8N118 [extracellular] + pmet_HMR_0950 [cytosol] => 11,12-EET [cytosol] + H2O [cytosol] + NADP+ [cytosol] | several | - | CYP4X1 | -
(No21) | 2.17865e-05 prot_P98187 [extracellular] + pmet_HMR_0950 [cytosol] => 11,12-EET [cytosol] + H2O [cytosol] + NADP+ [cytosol] | several | - | CYP4F8 | -
(No22) | 1.17702e-05 prot_P20813 [extracellular] + pmet_HMR_0950 [cytosol] => 11,12-EET [cytosol] + H2O [cytosol] + NADP+ [cytosol] | several | - | CYP2B6 | -
(No23) | 2.17865e-05 prot_P24903 [extracellular] + pmet_HMR_0950 [cytosol] => 11,12-EET [cytosol] + H2O [cytosol] + NADP+ [cytosol] | several | - | CYP2F1 | -
(No24) | 2.17865e-05 prot_Q16696 [extracellular] + pmet_HMR_0950 [cytosol] => 11,12-EET [cytosol] + H2O [cytosol] + NADP+ [cytosol] | several | - | CYP2A13 | -
(No25) | 2.17865e-05 prot_P20853 [extracellular] + pmet_HMR_0950 [cytosol] => 11,12-EET [cytosol] + H2O [cytosol] + NADP+ [cytosol] | several | - | CYP2A7 | -
(No26) | 1.17702e-05 prot_P11509 [extracellular] + pmet_HMR_0950 [cytosol] => 11,12-EET [cytosol] + H2O [cytosol] + NADP+ [cytosol] | several | - | CYP2A6 | -
(No1) | 2.26943e-06 prot_P10635 [extracellular] + pmet_HMR_0951 [cytosol] => 11,12-EET [cytosol] + FAD [cytosol] + H2O [cytosol] | several | - | CYP2D6 | -
(No2) | 2.26943e-06 prot_P20815 [extracellular] + pmet_HMR_0951 [cytosol] => 11,12-EET [cytosol] + FAD [cytosol] + H2O [cytosol] | several | - | CYP3A5 | -
(No3) | 2.26943e-06 prot_P33260 [extracellular] + pmet_HMR_0951 [cytosol] => 11,12-EET [cytosol] + FAD [cytosol] + H2O [cytosol] | several | - | CYP2C18 | -
(No4) | 1.71468e-05 prot_P05181 [extracellular] + pmet_HMR_0951 [cytosol] => 11,12-EET [cytosol] + FAD [cytosol] + H2O [cytosol] | several | - | CYP2E1 | -
(No5) | 2.26943e-06 prot_P51589 [extracellular] + pmet_HMR_0951 [cytosol] => 11,12-EET [cytosol] + FAD [cytosol] + H2O [cytosol] | several | - | CYP2J2 | -
(No6) | 5.31632e-06 prot_P11511 [extracellular] + pmet_HMR_0951 [cytosol] => 11,12-EET [cytosol] + FAD [cytosol] + H2O [cytosol] | several | - | CYP19A1 | -
(No7) | 2.26943e-06 prot_Q16678 [extracellular] + pmet_HMR_0951 [cytosol] => 11,12-EET [cytosol] + FAD [cytosol] + H2O [cytosol] | several | - | CYP1B1 | -
(No8) | 1.71468e-05 prot_P11712 [extracellular] + pmet_HMR_0951 [cytosol] => 11,12-EET [cytosol] + FAD [cytosol] + H2O [cytosol] | several | - | CYP2C9 | -
(No9) | 2.26943e-06 prot_P10632 [extracellular] + pmet_HMR_0951 [cytosol] => 11,12-EET [cytosol] + FAD [cytosol] + H2O [cytosol] | several | - | CYP2C8 | -
(No10) | 2.26943e-06 prot_P04798 [extracellular] + pmet_HMR_0951 [cytosol] => 11,12-EET [cytosol] + FAD [cytosol] + H2O [cytosol] | several | - | CYP1A1 | -
(No11) | 2.26943e-06 prot_P05177 [extracellular] + pmet_HMR_0951 [cytosol] => 11,12-EET [cytosol] + FAD [cytosol] + H2O [cytosol] | several | - | CYP1A2 | -
(No12) | 2.26943e-06 prot_P13584 [extracellular] + pmet_HMR_0951 [cytosol] => 11,12-EET [cytosol] + FAD [cytosol] + H2O [cytosol] | several | - | CYP4B1 | -
(No13) | 2.26943e-06 prot_Q7Z449 [extracellular] + pmet_HMR_0951 [cytosol] => 11,12-EET [cytosol] + FAD [cytosol] + H2O [cytosol] | several | - | CYP2U1 | -
(No14) | 0.00222222 prot_P08684 [extracellular] + pmet_HMR_0951 [cytosol] => 11,12-EET [cytosol] + FAD [cytosol] + H2O [cytosol] | several | - | CYP3A4 | -
(No15) | 2.26943e-06 prot_P24462 [extracellular] + pmet_HMR_0951 [cytosol] => 11,12-EET [cytosol] + FAD [cytosol] + H2O [cytosol] | several | - | CYP3A7 | -
(No16) | 2.26943e-06 prot_Q96SQ9 [extracellular] + pmet_HMR_0951 [cytosol] => 11,12-EET [cytosol] + FAD [cytosol] + H2O [cytosol] | several | - | CYP2S1 | -
(No17) | 0.000606502 prot_Q9HBI6 [extracellular] + pmet_HMR_0951 [cytosol] => 11,12-EET [cytosol] + FAD [cytosol] + H2O [cytosol] | several | - | CYP4F11 | -
(No18) | 2.26943e-06 prot_Q86W10 [extracellular] + pmet_HMR_0951 [cytosol] => 11,12-EET [cytosol] + FAD [cytosol] + H2O [cytosol] | several | - | CYP4Z1 | -
(No19) | 2.26943e-06 prot_Q9HCS2 [extracellular] + pmet_HMR_0951 [cytosol] => 11,12-EET [cytosol] + FAD [cytosol] + H2O [cytosol] | several | - | CYP4F12 | -
(No20) | 2.26943e-06 prot_Q8N118 [extracellular] + pmet_HMR_0951 [cytosol] => 11,12-EET [cytosol] + FAD [cytosol] + H2O [cytosol] | several | - | CYP4X1 | -
(No21) | 2.26943e-06 prot_P98187 [extracellular] + pmet_HMR_0951 [cytosol] => 11,12-EET [cytosol] + FAD [cytosol] + H2O [cytosol] | several | - | CYP4F8 | -
(No22) | 1.71468e-05 prot_P20813 [extracellular] + pmet_HMR_0951 [cytosol] => 11,12-EET [cytosol] + FAD [cytosol] + H2O [cytosol] | several | - | CYP2B6 | -
(No23) | 2.26943e-06 prot_P24903 [extracellular] + pmet_HMR_0951 [cytosol] => 11,12-EET [cytosol] + FAD [cytosol] + H2O [cytosol] | several | - | CYP2F1 | -
(No24) | 2.26943e-06 prot_Q16696 [extracellular] + pmet_HMR_0951 [cytosol] => 11,12-EET [cytosol] + FAD [cytosol] + H2O [cytosol] | several | - | CYP2A13 | -
(No25) | 2.26943e-06 prot_P20853 [extracellular] + pmet_HMR_0951 [cytosol] => 11,12-EET [cytosol] + FAD [cytosol] + H2O [cytosol] | several | - | CYP2A7 | -
(No26) | 1.71468e-05 prot_P11509 [extracellular] + pmet_HMR_0951 [cytosol] => 11,12-EET [cytosol] + FAD [cytosol] + H2O [cytosol] | several | - | CYP2A6 | -
(No1) | 5.55556e-05 prot_P34913 [extracellular] + pmet_HMR_0953 [cytosol] => 11,12-DHET [cytosol] | several | - | EPHX2 | -
(No2) | 0.000207452 prot_P07099 [extracellular] + pmet_HMR_0953 [cytosol] => 11,12-DHET [cytosol] | several | - | EPHX1 | -
(No1) | 2.17865e-05 prot_P10635 [extracellular] + pmet_HMR_0954 [cytosol] => 14,15-EET [cytosol] + H2O [cytosol] + NADP+ [cytosol] | several | - | CYP2D6 | -
(No2) | 2.17865e-05 prot_P20815 [extracellular] + pmet_HMR_0954 [cytosol] => 14,15-EET [cytosol] + H2O [cytosol] + NADP+ [cytosol] | several | - | CYP3A5 | -

Subsystem: Transport